Pathway: Vitamin B6 metabolism - Bordetella parapertussis Bpp5
KEGG pathway bpar00750
Organism: Bordetella parapertussis Bpp5 (Prokaryotes > Bacteria > Betaproteobacteria > Bordetella)
The steps and any description are KEGG's general ones. This genome's genes are matched to them by orthology.
Class: Metabolism > Metabolism of cofactors and vitamins

Pyridoxal phosphate biosynthesis, erythrose-4P => pyridoxal-P (module M00124, partly present):
Step 1: D-Erythrose 4-phosphate <=> 4-Phospho-D-erythronate. Reaction R01825. No gene is listed for this step.
Step 2: 4-Phospho-D-erythronate <=> 2-Oxo-3-hydroxy-4-phosphobutanoate. Reaction R04210. No gene is listed for this step.
Step 3: 2-Oxo-3-hydroxy-4-phosphobutanoate <=> O-Phospho-4-hydroxy-L-threonine. O-Phospho-4-hydroxy-L-threonine + 2-Oxoglutarate <=> 2-Oxo-3-hydroxy-4-phosphobutanoate + L-Glutamate (R05085, EC 2.6.1.52). Catalysed by phosphoserine aminotransferase: serC (BN117_1653).
Step 4: O-Phospho-4-hydroxy-L-threonine => 2-Amino-3-oxo-4-phosphonooxybutyrate. O-Phospho-4-hydroxy-L-threonine + NAD+ <=> 2-Amino-3-oxo-4-phosphonooxybutyrate + NADH + H+ (R05681, EC 1.1.1.262). Catalysed by 4-hydroxythreonine-4-phosphate dehydrogenase: BN117_1799.
Step 5: 2-Amino-3-oxo-4-phosphonooxybutyrate => 3-Amino-2-oxopropyl phosphate. 2-Amino-3-oxo-4-phosphonooxybutyrate <=> 3-Amino-2-oxopropyl phosphate + CO2 (R07406, EC 1.1.1.262). Catalysed by 4-hydroxythreonine-4-phosphate dehydrogenase: BN117_1799.
Step 6: 3-Amino-2-oxopropyl phosphate => Pyridoxine phosphate. 3-Amino-2-oxopropyl phosphate + 1-Deoxy-D-xylulose 5-phosphate <=> Pyridoxine phosphate + Orthophosphate + 2 H2O (R05838, EC 2.6.99.2). Catalysed by pyridoxine 5-phosphate synthase: pdxJ (BN117_3098).
Step 7: Pyridoxine phosphate => Pyridoxal phosphate. Pyridoxine phosphate + Oxygen <=> Hydrogen peroxide + Pyridoxal phosphate (R00278, EC 1.4.3.5). Catalysed by pyridoxamine 5'-phosphate oxidase: pdxH (BN117_1058).

Further reactions:
O-Phospho-4-hydroxy-L-threonine => 4-Hydroxy-L-threonine. O-Phospho-4-hydroxy-L-threonine + H2O <=> 4-Hydroxy-L-threonine + Orthophosphate (R05086, EC 4.2.3.1). Catalysed by threonine synthase: thrC (BN117_1805), BN117_3255.
Pyridoxine <=> Pyridoxal. Pyridoxine + Oxygen <=> Pyridoxal + Hydrogen peroxide (R01711, EC 1.4.3.5). Catalysed by pyridoxamine 5'-phosphate oxidase: pdxH.
Pyridoxamine phosphate => Pyridoxal phosphate. Pyridoxamine phosphate + H2O + Oxygen <=> Pyridoxal phosphate + Ammonia + Hydrogen peroxide (R00277, EC 1.4.3.5). Catalysed by pyridoxamine 5'-phosphate oxidase: pdxH.
Pyridoxamine <=> Pyridoxal. Pyridoxamine + H2O + Oxygen <=> Pyridoxal + Ammonia + Hydrogen peroxide (R01710, EC 1.4.3.5). Catalysed by pyridoxamine 5'-phosphate oxidase: pdxH.

Compounds on the reference map, across all species:
Pyridoxal phosphate; L-Glutamine; D-Ribose 5-phosphate; D-Glyceraldehyde 3-phosphate; Succinate semialdehyde; Pyridoxal; Glycolaldehyde; D-Erythrose 4-phosphate; Pyridoxine; Pyridoxamine; Pyridoxine phosphate; Pyridoxamine phosphate; 4-Pyridoxate; 4-Pyridoxolactone; 2-(Acetamidomethylene)succinate; 3-Hydroxy-2-methylpyridine-5-carboxylate; 4-Phospho-D-erythronate; 2-(Hydroxymethyl)-4-oxobutanoate; 3-Hydroxy-2-methylpyridine-4,5-dicarboxylate; 2-(Hydroxymethyl)-3-(acetamidomethylene)succinate; 3-Hydroxy-4-hydroxymethyl-2-methylpyridine-5-carboxylate; 2-Methyl-3-hydroxy-5-formylpyridine-4-carboxylate; Isopyridoxal; 5-Pyridoxolactone; 2-Oxo-3-hydroxy-4-phosphobutanoate; O-Phospho-4-hydroxy-L-threonine; 4-Hydroxy-L-threonine; 2-Amino-3-oxo-4-phosphonooxybutyrate; 3-Amino-2-oxopropyl phosphate

Related pathways:
Glycolysis / Gluconeogenesis; Pentose phosphate pathway; Glyoxylate and dicarboxylate metabolism; Butanoate metabolism; Thiamine metabolism
